bin5.mdl (vicru93/Community-scale-metabolic-modelling-in-AD): Lipopolysaccharide biosynthesis
Organism: an organism or community that the file does not name
12 reactions.
The model file names no subsystems; reactions are grouped by the subsystem or pathway that their identifiers have in BiGG, VMH, KEGG or MetaCyc, so a group may be only a fragment of its pathway.

1. phosphoenolpyruvate:D-arabinose-5-phosphate C-(1-carboxyvinyl)transferase (phosphate-hydrolysing, 2-carboxy-2-oxoethyl-forming), EC 4.1.2.16, 2.5.1.55
   H2O + Phosphoenolpyruvate + D-Arabinose5-phosphate → 3-Deoxy-D-manno-octulosonate8-phosphate + Phosphate  (cytosol)

2. 3-Deoxy-D-manno-octulosonate-8-phosphate 8-phosphohydrolase, EC 3.1.3.45
   H2O + 3-Deoxy-D-manno-octulosonate8-phosphate → KDO + Phosphate  (cytosol)

3. CTP:3-deoxy-D-manno-octulosonate cytidylyltransferase, EC 2.7.7.38
   CTP + KDO → CMP-KDO + PPi + H+  (cytosol)

4. CMP-3-deoxy-D-manno-oct-2-ulosonate:(KDO)-lipid IVA 3-deoxy-D-manno-oct-2-ulosonate transferase, EC 2.4.99.13
   KDO-lipid IV(A) + CMP-KDO → CMP + H+ + kdo2-lipid iva  (cytosol)

5. Endotoxin Synthesis (lauroyl transferase), EC 2.3.1.241, 2.3.1.-
   kdo2-lipid iva + Dodecanoyl-ACP → Lauroyl-KDO2-lipid IV(A) + ACP  (cytosol)

6. CMP-3-deoxy-D-manno-oct-2-ulosonate:lipid IVA 3-deoxy-D-manno-oct-2-ulosonate transferase, EC 2.4.99.12
   CMP-KDO + Lipid IV(A) → CMP + H+ + KDO-lipid IV(A)  (cytosol)

7. (R)-3-Hydroxytetradecanoly-[acyl-carrier-protein]:UDP-N-acetyl-glucosamine 3-O-(3-hydroxytetradecanoyl)transferase, EC 2.3.1.129
   UDP-N-acetylglucosamine + H+ + HMA → UDP-3-O-(beta-hydroxymyristoyl)-N-acetylglucosamine + ACP  (cytosol)

8. UDP-3-O-[(3R)-3-hydroxymyristoyl]-N-acetylglucosamine amidohydrolase, EC 3.5.1.108
   UDP-3-O-(beta-hydroxymyristoyl)-N-acetylglucosamine + H2O → Acetate + UDP-3-O-(beta-hydroxymyristoyl)-D-glucosamine  (cytosol)

9. (3R)-3-hydroxymyristoyl-[acyl-carrier protein]:UDP-3-O-[(3R)-3-hydroxymyristoyl]-alpha-D-glucosamine N-acetyltransferase, EC 2.3.1.191
   UDP-3-O-(beta-hydroxymyristoyl)-D-glucosamine + HMA → UDP-2,3-bis(3-hydroxytetradecanoyl)glucosamine + ACP  (cytosol)

10. UDP-2,3-bis(3-hydroxytetradecanoyl)glucosamine:2,3-bis-(3-hydroxytetradecanoyl)-alpha-D-glucosaminyl-1-phosphate 2,3-bis(3-hydroxytetradecanoyl)-glucosaminyltransferase, EC 2.4.1.182
   UDP-2,3-bis(3-hydroxytetradecanoyl)glucosamine + Lipid X → UDP + Lipid A disaccharide  (cytosol)

11. ATP:2,3,2',3'-tetrakis(3-hydroxytetradecanoyl)-D-glucosaminyl-beta-D-1,6-glucosaminyl-alpha-phosphate 4-O'-phosphotransferase, EC 2.7.1.130
   Lipid A disaccharide + ATP → Lipid IV(A) + ADP + H+  (cytosol)

12. UDP-2,3-bis[(3R)-3-hydroxymyristoyl]-alpha-D-glucosamine 2,3-bis[(3R)-3-hydroxymyristoyl]-beta-D-glucosaminyl 1-phosphate phosphohydrolase, EC 3.6.1.54
   H2O + UDP-2,3-bis(3-hydroxytetradecanoyl)glucosamine → 2 H+ + UMP + Lipid X  (cytosol)